Path2Models BMID000000140592: Nicotinate and nicotinamide metabolism
Organism: Roseburia hominis (strain DSM 16839 / NCIMB 14029 / A2-183)
20 reactions and 20 genes.
The model assigns no subsystems; reactions are grouped by the KEGG pathway of their KEGG reaction, so a group may be only a fragment of its pathway. Arrows are two-way because the pipeline did not curate directions.

- H(+) + H(+) + Iminoaspartate + NADPH ⇌ L-aspartate(1-) + NADP(+) in the intracellular. L-aspartate:NADP+ oxidoreductase (deaminating) (EC 1.4.1.21), encoded by RHOM_RS09405 or RHOM_RS07140. KEGG R07407.
- H(+) + H(+) + NADH(2-) + Iminoaspartate ⇌ L-aspartate(1-) + NAD(+) in the intracellular. L-aspartate:NAD+ oxidoreductase (deaminating) (EC 1.4.1.21), encoded by RHOM_RS09405 or RHOM_RS07140. KEGG R07410.
- H(+) + hydrogen peroxide + Iminoaspartate ⇌ dioxygen + L-aspartate(1-) in the intracellular. L-aspartate:oxygen oxidoreductase (EC 1.4.3.16), encoded by RHOM_RS07140 or RHOM_RS09405 or MetaCyc_GHYQ_1490_MONOMER. KEGG R00481.
- H2O + ATP + deamido-NAD(2-) + L-glutamine zwitterion ⇌ H(+) + diphosphate(3-) + AMP + NAD(+) + L-glutamate in the intracellular. Deamido-NAD+:L-glutamine amido-ligase (AMP-forming) (EC 6.3.1.5, 6.3.5.1), encoded by RHOM_RS04405 or MetaCyc_GHYQ_924_MONOMER. KEGG R00257.
- H2O + NAD(+) ⇌ 2 H(+) + AMP + beta-nicotinamide D-ribonucleotide in the intracellular. NAD+ phosphohydrolase (EC 3.6.1.22, 3.6.1.9, 6.5.1.2), encoded by nudC. KEGG R00103.
- H(+) + ATP + beta-nicotinamide D-ribonucleotide ⇌ diphosphate(3-) + NAD(+) in the intracellular. ATP:nicotinamide-nucleotide adenylyltransferase (EC 2.7.7.1, 2.7.7.18), encoded by nadD. KEGG R00137.
- H(+) + NADP(+) + ADP ⇌ ATP + NAD(+) in the intracellular. ATP:NAD+ 2'-phosphotransferase (EC 2.7.1.23), encoded by RHOM_RS08620 or MetaCyc_GHYQ_1791_MONOMER. KEGG R00104.
- H(+) + diphosphate(3-) + AMP + NAD(+) ⇌ NH4(+) + ATP + deamido-NAD(2-) in the intracellular. deamido-NAD+:ammonia ligase (AMP-forming) (EC 6.3.1.5, 6.3.5.1), encoded by RHOM_RS04405 or MetaCyc_GHYQ_924_MONOMER. KEGG R00189.
- H2O + deamido-NAD(2-) ⇌ 2 H(+) + AMP + nicotinate beta-D-ribonucleotide in the intracellular. Deamino-NAD+ nucleotidohydrolase (EC 3.6.1.22, 3.6.1.9), encoded by nudC. KEGG R03004.
- 2 H(+) + 5-phosphoribosyl diphosphate + quinolinate(2-) ⇌ diphosphate(3-) + CO(2) + nicotinate beta-D-ribonucleotide in the intracellular. Nicotinate-nucleotide:pyrophosphate phosphoribosyltransferase (carboxylating) (EC 2.4.2.19), encoded by nadC or MetaCyc_GHYQ_1491_MONOMER. KEGG R03348.
- H(+) + nicotinate beta-D-ribonucleotide + ATP ⇌ diphosphate(3-) + deamido-NAD(2-) in the intracellular. ATP:nicotinamide-nucleotide adenylyltransferase (EC 2.7.7.1, 2.7.7.18), encoded by nadD or MetaCyc_GHYQ_1538_MONOMER or MetaCyc_GHYQ_1539_MONOMER. KEGG R03005.
- H(+) + nicotinate + 5-phosphoribosyl diphosphate ⇌ diphosphate(3-) + nicotinate beta-D-ribonucleotide in the intracellular. Nicotinate D-ribonucleotide:diphosphate phosphoribosyltransferase (EC 2.4.2.11), encoded by RHOM_RS11555 or MetaCyc_GHYQ_2401_MONOMER. KEGG R01724.
- H2O + beta-nicotinamide D-ribonucleotide ⇌ NH4(+) + nicotinate beta-D-ribonucleotide in the intracellular. Nicotinamide-D-ribonucleotide amidohydrolase (EC 3.5.1.42), encoded by MetaCyc_GHYQ_1499_MONOMER. KEGG R02322.
- H2O + nicotinamide ⇌ NH4(+) + nicotinate in the intracellular. Nicotinamide amidohydrolase (EC 3.5.1.19), encoded by MetaCyc_GHYQ_2042_MONOMER. KEGG R01268.
- H(+) + nicotinate + alpha-D-ribose 1-phosphate(2-) ⇌ beta-D-ribosylnicotinate + phosphate in the intracellular. Nicotinate D-ribonucleoside:orthophosphate ribosyltransferase (EC 2.4.2.1), encoded by RHOM_RS06515. KEGG R02295.
- NADPH + NAD(+) ⇌ NADH(2-) + NADP(+) in the intracellular. NADPH:NAD+ oxidoreductase (EC 1.6.1.1, 1.6.1.2), encoded by RHOM_RS08620. KEGG R00112.
- H2O + NAD(+) ⇌ H(+) + nicotinamide + ADP-D-ribose in the intracellular. NAD nucleosidase, mitochondrial (EC 3.2.2.5, 3.2.2.6, 3.5.1.-), no gene assigned. KEGG R00102.
- H(+) + nicotinamide + alpha-D-ribose 1-phosphate(2-) ⇌ beta-nicotinamide D-riboside + phosphate in the intracellular. N-Ribosylnicotinamide:orthophosphate ribosyltransferase (EC 2.4.2.1), encoded by RHOM_RS06515. KEGG R02294.
- H2O + beta-nicotinamide D-ribonucleotide ⇌ H(+) + nicotinamide + D-ribose 5-phosphate in the intracellular. Nicotinamide D-ribonucleotide phosphoribohydrolase (EC 3.2.2.14), no gene assigned. KEGG R01270.
- Iminoaspartate + glycerone phosphate ⇌ 2 H2O + quinolinate(2-) + phosphate in the intracellular. glycerone phosphate:iminosuccinate alkyltransferase (cyclizing) (EC 2.5.1.72), encoded by nadA or MetaCyc_GHYQ_3011_MONOMER. KEGG R04292.